A KEGG organism pathway
Organism: Thiothrix lacustris (Prokaryotes > Bacteria > other Gammaproteobacteria > Thiothrix) (part 1 of 2)
The steps and any description are KEGG's general ones. This genome's genes are matched to them by orthology.

Reaction sequence 1:
(1) L-Glutamate => L-Glutamyl-tRNA(Glu). tRNA(Glu) + L-Glutamate + ATP <=> L-Glutamyl-tRNA(Glu) + Diphosphate + AMP (R05578, EC 6.1.1.17). Catalysed by glutamyl-tRNA synthetase: gltX (RCF98_14400).
(2) L-Glutamyl-tRNA(Glu) => (S)-4-Amino-5-oxopentanoate. L-Glutamyl-tRNA(Glu) + NADPH + H+ <=> (S)-4-Amino-5-oxopentanoate + tRNA(Glu) + NADP+ (R04109, EC 1.2.1.70). Catalysed by glutamyl-tRNA reductase: hemA (RCF98_01890).
(3) (S)-4-Amino-5-oxopentanoate => 5-Aminolevulinate. 5-Aminolevulinate <=> (S)-4-Amino-5-oxopentanoate (R02272, EC 5.4.3.8). Catalysed by glutamate-1-semialdehyde 2,1-aminomutase: hemL (RCF98_07565).
(4) 5-Aminolevulinate => Porphobilinogen. 2 5-Aminolevulinate <=> Porphobilinogen + 2 H2O (R00036, EC 4.2.1.24). Catalysed by porphobilinogen synthase: hemB (RCF98_01000).
(5) Porphobilinogen => Hydroxymethylbilane. 4 Porphobilinogen + H2O <=> Hydroxymethylbilane + 4 Ammonia (R00084, EC 2.5.1.61). Catalysed by hydroxymethylbilane synthase: hemC (RCF98_08680).
(6) Hydroxymethylbilane => Uroporphyrinogen III. Hydroxymethylbilane <=> Uroporphyrinogen III + H2O (R03165, EC 4.2.1.75). Catalysed by uroporphyrinogen-III synthase: RCF98_08675.
(7) Uroporphyrinogen III => Coproporphyrinogen III. Uroporphyrinogen III <=> Coproporphyrinogen III + 4 CO2 (R03197, EC 4.1.1.37). Catalysed by uroporphyrinogen decarboxylase: hemE (RCF98_04845).
(8) Coproporphyrinogen III => Protoporphyrinogen IX. Coproporphyrinogen III + Oxygen <=> Protoporphyrinogen IX + 2 CO2 + 2 H2O (R03220, EC 1.3.3.3). Catalysed by coproporphyrinogen III oxidase: hemF (RCF98_09190). Alternatively: Coproporphyrinogen III + 2 S-Adenosyl-L-methionine <=> Protoporphyrinogen IX + 2 CO2 + 2 L-Methionine + 2 5'-Deoxyadenosine (R06895, EC 1.3.98.3). Catalysed by oxygen-independent coproporphyrinogen III oxidase: hemN (RCF98_15055).
(9) Protoporphyrinogen IX => Protoporphyrin. Protoporphyrinogen IX + 3 Acceptor <=> Protoporphyrin + 3 Reduced acceptor (R12605, EC 1.3.99.-). Catalysed by protoporphyrinogen IX oxidase: RCF98_12745.
(10) Protoporphyrin => Heme. Protoporphyrin + Fe2+ <=> Heme + 2 H+ (R00310, EC 4.98.1.1). Catalysed by protoporphyrin/coproporphyrin ferrochelatase: hemH (RCF98_05530).

Reaction sequence 2:
(1) Malonyl-[acyl-carrier protein] => Malonyl-[acp] methyl ester. S-Adenosyl-L-methionine + Malonyl-[acyl-carrier protein] <=> S-Adenosyl-L-homocysteine + Malonyl-[acp] methyl ester (R09543, EC 2.1.1.197). Catalysed by malonyl-CoA O-methyltransferase: bioC (RCF98_01445).
(2) Malonyl-[acp] methyl ester => 3-Ketoglutaryl-[acp] methyl ester. Malonyl-[acp] methyl ester + Malonyl-[acyl-carrier protein] <=> 3-Ketoglutaryl-[acp] methyl ester + CO2 + Acyl-carrier protein (R10115, EC 2.3.1.179). Catalysed by 3-oxoacyl-[acyl-carrier-protein] synthase II: fabF (RCF98_17510).
(3) 3-Ketoglutaryl-[acp] methyl ester => 3-Hydroxyglutaryl-[acp] methyl ester. 3-Ketoglutaryl-[acp] methyl ester + NADPH + H+ <=> 3-Hydroxyglutaryl-[acp] methyl ester + NADP+ (R10116, EC 1.1.1.100). Catalysed by 3-oxoacyl-[acyl-carrier protein] reductase: RCF98_06270, fabG (RCF98_17520).
(4) 3-Hydroxyglutaryl-[acp] methyl ester => Enoylglutaryl-[acp] methyl ester. 3-Hydroxyglutaryl-[acp] methyl ester <=> Enoylglutaryl-[acp] methyl ester + H2O (R10117, EC 4.2.1.59). Catalysed by 3-hydroxyacyl-[acyl-carrier-protein] dehydratase: fabZ (RCF98_14060).
(5) Enoylglutaryl-[acp] methyl ester => Glutaryl-[acp] methyl ester. Enoylglutaryl-[acp] methyl ester + NADPH + H+ <=> Glutaryl-[acp] methyl ester + NADP+ (R10118, EC 1.3.1.10). Catalysed by enoyl-[acyl-carrier protein] reductase I: RCF98_06075.
(6) Glutaryl-[acp] methyl ester => 3-Ketopimeloyl-[acp] methyl ester. Glutaryl-[acp] methyl ester + Malonyl-[acyl-carrier protein] <=> 3-Ketopimeloyl-[acp] methyl ester + CO2 + Acyl-carrier protein (R10119, EC 2.3.1.179). Catalysed by 3-oxoacyl-[acyl-carrier-protein] synthase II: fabF.
(7) 3-Ketopimeloyl-[acp] methyl ester => 3-Hydroxypimeloyl-[acp] methyl ester. 3-Ketopimeloyl-[acp] methyl ester + NADPH + H+ <=> 3-Hydroxypimeloyl-[acp] methyl ester + NADP+ (R10120, EC 1.1.1.100). Catalysed by 3-oxoacyl-[acyl-carrier protein] reductase: RCF98_06270, fabG.
(8) 3-Hydroxypimeloyl-[acp] methyl ester => Enoylpimeloyl-[acp] methyl ester. 3-Hydroxypimeloyl-[acp] methyl ester <=> Enoylpimeloyl-[acp] methyl ester + H2O (R10121, EC 4.2.1.59). Catalysed by 3-hydroxyacyl-[acyl-carrier-protein] dehydratase: fabZ.
(9) Enoylpimeloyl-[acp] methyl ester => Pimeloyl-[acyl-carrier protein] methyl ester. Enoylpimeloyl-[acp] methyl ester + NADPH + H+ <=> Pimeloyl-[acyl-carrier protein] methyl ester + NADP+ (R10122, EC 1.3.1.10). Catalysed by enoyl-[acyl-carrier protein] reductase I: RCF98_06075.
(10) Pimeloyl-[acyl-carrier protein] methyl ester => Pimeloyl-[acyl-carrier protein]. Pimeloyl-[acyl-carrier protein] methyl ester + H2O <=> Pimeloyl-[acyl-carrier protein] + Methanol (R09725, EC 3.1.1.85). Catalysed by pimeloyl-[acyl-carrier protein] methyl ester esterase: bioH (RCF98_01460).

Reaction sequence 3:
(1) GTP => 2,5-Diamino-6-(5-phospho-D-ribosylamino)pyrimidin-4(3H)-one. GTP + 4 H2O <=> Formate + 2,5-Diamino-6-(5-phospho-D-ribosylamino)pyrimidin-4(3H)-one + 2 Orthophosphate (R00425, EC 3.5.4.25). Catalysed by 3,4-dihydroxy 2-butanone 4-phosphate synthase / GTP cyclohydrolase II: ribB (RCF98_16060).
(2) 2,5-Diamino-6-(5-phospho-D-ribosylamino)pyrimidin-4(3H)-one => 5-Amino-6-(5'-phosphoribosylamino)uracil. 2,5-Diamino-6-(5-phospho-D-ribosylamino)pyrimidin-4(3H)-one + H2O <=> 5-Amino-6-(5'-phosphoribosylamino)uracil + Ammonia (R03459, EC 3.5.4.26). Catalysed by diaminohydroxyphosphoribosylaminopyrimidine deaminase / 5-amino-6-(5-phosphoribosylamino)uracil reductase: ribD (RCF98_16050).
(3) 5-Amino-6-(5'-phosphoribosylamino)uracil => 5-Amino-6-(5'-phospho-D-ribitylamino)uracil. 5-Amino-6-(5'-phospho-D-ribitylamino)uracil + NADP+ <=> 5-Amino-6-(5'-phosphoribosylamino)uracil + NADPH + H+ (R03458, EC 1.1.1.193). Catalysed by diaminohydroxyphosphoribosylaminopyrimidine deaminase / 5-amino-6-(5-phosphoribosylamino)uracil reductase: ribD.
(4) 5-Amino-6-(5'-phospho-D-ribitylamino)uracil => 5-Amino-6-(1-D-ribitylamino)uracil. 5-Amino-6-(5'-phospho-D-ribitylamino)uracil + H2O <=> 5-Amino-6-(1-D-ribitylamino)uracil + Orthophosphate (R07280, EC 3.1.3.104). Catalysed by FMN hydrolase / 5-amino-6-(5-phospho-D-ribitylamino)uracil phosphatase: RCF98_09120.
(5) New starting compound: D-Ribulose 5-phosphate => L-3,4-Dihydroxybutan-2-one 4-phosphate. D-Ribulose 5-phosphate <=> L-3,4-Dihydroxybutan-2-one 4-phosphate + Formate (R07281, EC 4.1.99.12). Catalysed by 3,4-dihydroxy 2-butanone 4-phosphate synthase / GTP cyclohydrolase II: ribB.
(6) 5-Amino-6-(1-D-ribitylamino)uracil + L-3,4-Dihydroxybutan-2-one 4-phosphate => 6,7-Dimethyl-8-(D-ribityl)lumazine. 5-Amino-6-(1-D-ribitylamino)uracil + L-3,4-Dihydroxybutan-2-one 4-phosphate <=> 6,7-Dimethyl-8-(D-ribityl)lumazine + 2 H2O + Orthophosphate (R04457, EC 2.5.1.78). Catalysed by 6,7-dimethyl-8-ribityllumazine synthase: ribE (RCF98_16065).
(7) 6,7-Dimethyl-8-(D-ribityl)lumazine => Riboflavin. 2 6,7-Dimethyl-8-(D-ribityl)lumazine <=> Riboflavin + 5-Amino-6-(1-D-ribitylamino)uracil (R00066, EC 2.5.1.9). Catalysed by riboflavin synthase: RCF98_16055.
(8) Riboflavin => FMN. ATP + Riboflavin <=> ADP + FMN (R00549, EC 2.7.1.26). Catalysed by riboflavin kinase / FMN adenylyltransferase: ribF (RCF98_08905).
(9) FMN => FAD. ATP + FMN <=> Diphosphate + FAD (R00161, EC 2.7.7.2). Catalysed by riboflavin kinase / FMN adenylyltransferase: ribF.

Reaction sequence 4:
(1) Chorismate <=> 4-Hydroxybenzoate. 4-Hydroxybenzoate + Pyruvate <=> Chorismate (R01302, EC 4.1.3.40). Catalysed by chorismate lyase / 3-hydroxybenzoate synthase: RCF98_05295.
(2) 4-Hydroxybenzoate + all-trans-Polyprenyl diphosphate => 4-Hydroxy-3-polyprenylbenzoate. all-trans-Polyprenyl diphosphate + 4-Hydroxybenzoate <=> 4-Hydroxy-3-polyprenylbenzoate + Diphosphate (R05000, EC 2.5.1.39). Catalysed by 4-hydroxybenzoate polyprenyltransferase: ubiA (RCF98_08635).
(3) 4-Hydroxy-3-polyprenylbenzoate => 2-Polyprenylphenol. 2-Polyprenylphenol + CO2 <=> 4-Hydroxy-3-polyprenylbenzoate (R04985, EC 4.1.1.98). Catalysed by 4-hydroxy-3-polyprenylbenzoate decarboxylase: ubiD (RCF98_08095); flavin prenyltransferase: RCF98_13060.
(4) 2-Polyprenylphenol => 2-Polyprenyl-6-hydroxyphenol. 2-Polyprenylphenol + NADPH + H+ + Oxygen <=> 2-Polyprenyl-6-hydroxyphenol + NADP+ + H2O (R08768, EC 1.14.13.240). Catalysed by 2-polyprenylphenol 6-hydroxylase: RCF98_03975.
(5) 2-Polyprenyl-6-hydroxyphenol => 2-Polyprenyl-6-methoxyphenol. 2-Polyprenyl-6-hydroxyphenol + S-Adenosyl-L-methionine <=> 2-Polyprenyl-6-methoxyphenol + S-Adenosyl-L-homocysteine (R08769, EC 2.1.1.222). Catalysed by 2-polyprenyl-6-hydroxyphenyl methylase / 3-demethylubiquinone-9 3-methyltransferase: ubiG (RCF98_16770).
(6) 2-Polyprenyl-6-methoxyphenol => 2-Methoxy-6-all-trans-polyprenyl-1,4-benzoquinol. 2-Polyprenyl-6-methoxyphenol + Oxygen <=> 2-Methoxy-6-all-trans-polyprenyl-1,4-benzoquinol + H2O (R12658, EC 1.14.13.-). Catalysed by 2-octaprenyl-6-methoxyphenol hydroxylase: ubiH (RCF98_03845).
(7) 2-Methoxy-6-all-trans-polyprenyl-1,4-benzoquinol => 5-Methoxy-2-methyl-3-(all-trans-polyprenyl)benzene-1,4-diol. S-Adenosyl-L-methionine + 2-Methoxy-6-all-trans-polyprenyl-1,4-benzoquinol <=> S-Adenosyl-L-homocysteine + 5-Methoxy-2-methyl-3-(all-trans-polyprenyl)benzene-1,4-diol (R09737, EC 2.1.1.201). Catalysed by demethylmenaquinone methyltransferase / 2-methoxy-6-polyprenyl-1,4-benzoquinol methylase: ubiE (RCF98_11365).
(8) 5-Methoxy-2-methyl-3-(all-trans-polyprenyl)benzene-1,4-diol => 3-Demethylubiquinol. 5-Methoxy-2-methyl-3-(all-trans-polyprenyl)benzene-1,4-diol + Reduced acceptor + Oxygen <=> 3-Demethylubiquinol + Acceptor + H2O (R12067, EC 1.14.99.60). Catalysed by 3-demethoxyubiquinol 3-hydroxylase: coq7 (RCF98_06120).
(9) 3-Demethylubiquinol => Ubiquinol. S-Adenosyl-L-methionine + 3-Demethylubiquinol <=> S-Adenosyl-L-homocysteine + Ubiquinol (R12657, EC 2.1.1.64). Catalysed by 2-polyprenyl-6-hydroxyphenyl methylase / 3-demethylubiquinone-9 3-methyltransferase: ubiG.

Reaction sequence 5:
(1) L-Glutamyl-tRNA(Glu) => (S)-4-Amino-5-oxopentanoate. Reaction R04109 (hemA), as in step 2 of reaction sequence 1.
(2) (S)-4-Amino-5-oxopentanoate => 5-Aminolevulinate. Reaction R02272 (hemL), as in step 3 of reaction sequence 1.
(3) 5-Aminolevulinate => Porphobilinogen. Reaction R00036 (hemB), as in step 4 of reaction sequence 1.
(4) Porphobilinogen => Hydroxymethylbilane. Reaction R00084 (hemC), as in step 5 of reaction sequence 1.
(5) Hydroxymethylbilane => Uroporphyrinogen III. Reaction R03165 (RCF98_08675), as in step 6 of reaction sequence 1.
(6) Uroporphyrinogen III => Precorrin 2. 2 S-Adenosyl-L-methionine + Uroporphyrinogen III <=> 2 S-Adenosyl-L-homocysteine + Precorrin 2 (R03194, EC 2.1.1.107). Catalysed by uroporphyrin-III C-methyltransferase / precorrin-2 dehydrogenase / sirohydrochlorin ferrochelatase: cysG (RCF98_00680); uroporphyrin-III C-methyltransferase: RCF98_08670.
(7) Precorrin 2 => Sirohydrochlorin. Precorrin 2 + NAD+ <=> Sirohydrochlorin + NADH + H+ (R03947, EC 1.3.1.76). Catalysed by uroporphyrin-III C-methyltransferase / precorrin-2 dehydrogenase / sirohydrochlorin ferrochelatase: cysG.
(8) Sirohydrochlorin => Siroheme. Siroheme + 2 H+ <=> Fe2+ + Sirohydrochlorin (R02864, EC 4.99.1.4). Catalysed by uroporphyrin-III C-methyltransferase / precorrin-2 dehydrogenase / sirohydrochlorin ferrochelatase: cysG.

Reaction sequence 6 (genes listed for only part of it):
(1) GTP => Formamidopyrimidine nucleoside triphosphate. GTP + H2O <=> Formamidopyrimidine nucleoside triphosphate (R00428, EC 3.5.4.16). Catalysed by GTP cyclohydrolase IA: folE (RCF98_10830); GTP cyclohydrolase IB: folE2 (RCF98_06385).
(2) Formamidopyrimidine nucleoside triphosphate => 2,5-Diaminopyrimidine nucleoside triphosphate. Formamidopyrimidine nucleoside triphosphate + H2O <=> 2,5-Diaminopyrimidine nucleoside triphosphate + Formate (R05046, EC 3.5.4.16). Catalysed by GTP cyclohydrolase IA: folE; GTP cyclohydrolase IB: folE2.
(3) 2,5-Diaminopyrimidine nucleoside triphosphate <=> 2,5-Diamino-6-(5'-triphosphoryl-3',4'-trihydroxy-2'-oxopentyl)-amino-4-oxopyrimidine (R05048, EC 3.5.4.16). Catalysed by GTP cyclohydrolase IA: folE; GTP cyclohydrolase IB: folE2.
(4) 2,5-Diamino-6-(5'-triphosphoryl-3',4'-trihydroxy-2'-oxopentyl)-amino-4-oxopyrimidine => 7,8-Dihydroneopterin 3'-triphosphate. 7,8-Dihydroneopterin 3'-triphosphate + H2O <=> 2,5-Diamino-6-(5'-triphosphoryl-3',4'-trihydroxy-2'-oxopentyl)-amino-4-oxopyrimidine (R04639, EC 3.5.4.16). Catalysed by GTP cyclohydrolase IA: folE; GTP cyclohydrolase IB: folE2.
(5) 7,8-Dihydroneopterin 3'-triphosphate => Dihydroneopterin phosphate. Reaction R04638. No gene is listed for this step.
(6) Dihydroneopterin phosphate => 7,8-Dihydroneopterin. Reaction R04621. No gene is listed for this step.
* Alternative to steps 5-6: 7,8-Dihydroneopterin 3'-triphosphate => 7,8-Dihydroneopterin. 7,8-Dihydroneopterin 3'-triphosphate + 3 H2O <=> 7,8-Dihydroneopterin + 3 Orthophosphate (R04620, EC 3.1.3.1). Catalysed by alkaline phosphatase D: RCF98_14915.
(7) 7,8-Dihydroneopterin => 6-(Hydroxymethyl)-7,8-dihydropterin. 7,8-Dihydroneopterin <=> Glycolaldehyde + 6-(Hydroxymethyl)-7,8-dihydropterin (R03504, EC 4.1.2.25). Catalysed by 7,8-dihydroneopterin aldolase/epimerase/oxygenase: folB (RCF98_03290).
(8) 6-(Hydroxymethyl)-7,8-dihydropterin => 6-Hydroxymethyl-7,8-dihydropterin diphosphate. ATP + 6-(Hydroxymethyl)-7,8-dihydropterin <=> AMP + 6-Hydroxymethyl-7,8-dihydropterin diphosphate (R03503, EC 2.7.6.3). Catalysed by 2-amino-4-hydroxy-6-hydroxymethyldihydropteridine diphosphokinase: folK (RCF98_03295), folK (RCF98_15090).
(9) From the product of step 7: 6-(Hydroxymethyl)-7,8-dihydropterin => Dihydropteroate. 6-(Hydroxymethyl)-7,8-dihydropterin + 4-Aminobenzoate <=> Dihydropteroate + H2O (R03066, EC 2.5.1.15). Catalysed by dihydropteroate synthase: folP (RCF98_13485).
(10) From the product of step 8: 6-Hydroxymethyl-7,8-dihydropterin diphosphate => Dihydropteroate. 6-Hydroxymethyl-7,8-dihydropterin diphosphate + 4-Aminobenzoate <=> Diphosphate + Dihydropteroate (R03067, EC 2.5.1.15). Catalysed by dihydropteroate synthase: folP.
(11) Dihydropteroate => Dihydrofolate. ATP + Dihydropteroate + L-Glutamate <=> ADP + Orthophosphate + Dihydrofolate (R02237, EC 6.3.2.12, 6.3.2.17). Catalysed by dihydrofolate synthase / folylpolyglutamate synthase: folC (RCF98_04880).
(12) Dihydrofolate <=> Tetrahydrofolate. Tetrahydrofolate + NAD+ <=> Dihydrofolate + NADH + H+ (R00936, EC 1.5.1.3). Catalysed by dihydrofolate reductase: folA (RCF98_01950). Alternatively: Tetrahydrofolate + NADP+ <=> Dihydrofolate + NADPH + H+ (R00939, EC 1.5.1.3). Catalysed by dihydrofolate reductase: folA.

Reaction sequence 7:
(1) UMP <=> UDP. ATP + UMP <=> ADP + UDP (R00158, EC 2.7.4.22). Catalysed by uridylate kinase: pyrH (RCF98_14015).
(2) UDP <=> UTP. ATP + UDP <=> ADP + UTP (R00156, EC 2.7.4.6). Catalysed by nucleoside-diphosphate kinase: ndk (RCF98_01265).
(3) UTP => CTP. ATP + UTP + Ammonia <=> ADP + Orthophosphate + CTP (R00571, EC 6.3.4.2). Catalysed by CTP synthase: RCF98_14615. Alternatively: ATP + UTP + L-Glutamine + H2O <=> ADP + Orthophosphate + CTP + L-Glutamate (R00573, EC 6.3.4.2). Catalysed by CTP synthase: RCF98_14615.
(4) CTP <=> CDP. ATP + CDP <=> ADP + CTP (R00570, EC 2.7.4.6). Catalysed by nucleoside-diphosphate kinase: ndk.

Reaction sequence 8:
(1) L-Aspartate => Iminoaspartate. L-Aspartate + Oxygen <=> Iminoaspartate + Hydrogen peroxide (R00481, EC 1.4.3.16). Catalysed by L-aspartate oxidase: nadB (RCF98_14465).
(2) Iminoaspartate => Quinolinate. Quinolinate + 2 H2O + Orthophosphate <=> Iminoaspartate + Glycerone phosphate (R04292, EC 2.5.1.72). Catalysed by quinolinate synthase: nadA (RCF98_09775).
(3) Quinolinate => Nicotinate D-ribonucleotide. Nicotinate D-ribonucleotide + Diphosphate + CO2 <=> Quinolinate + 5-Phospho-alpha-D-ribose 1-diphosphate (R03348, EC 2.4.2.19). Catalysed by nicotinate-nucleotide pyrophosphorylase (carboxylating): nadC (RCF98_12025).
(4) Nicotinate D-ribonucleotide => Deamino-NAD+. ATP + Nicotinate D-ribonucleotide <=> Diphosphate + Deamino-NAD+ (R03005, EC 2.7.7.18). Catalysed by nicotinate-nucleotide adenylyltransferase: nadD (RCF98_00660).
(5) Deamino-NAD+ => NAD+. ATP + Deamino-NAD+ + L-Glutamine + H2O <=> AMP + Diphosphate + NAD+ + L-Glutamate (R00257, EC 6.3.5.1). Catalysed by NAD+ synthase (glutamine-hydrolysing): RCF98_11075.

Reaction sequence 9:
(1) Pantothenate => D-4'-Phosphopantothenate. ATP + Pantothenate <=> ADP + D-4'-Phosphopantothenate (R03018, EC 2.7.1.33). Catalysed by type III pantothenate kinase: RCF98_13100.
(2) D-4'-Phosphopantothenate => (R)-4'-Phosphopantothenoyl-L-cysteine. CTP + D-4'-Phosphopantothenate + L-Cysteine <=> CMP + Diphosphate + (R)-4'-Phosphopantothenoyl-L-cysteine (R04231, EC 6.3.2.5). Catalysed by phosphopantothenoylcysteine decarboxylase / phosphopantothenate---cysteine ligase: coaBC (RCF98_01130).
(3) (R)-4'-Phosphopantothenoyl-L-cysteine => Pantetheine 4'-phosphate. (R)-4'-Phosphopantothenoyl-L-cysteine <=> Pantetheine 4'-phosphate + CO2 (R03269, EC 4.1.1.36). Catalysed by phosphopantothenoylcysteine decarboxylase / phosphopantothenate---cysteine ligase: coaBC.
(4) Pantetheine 4'-phosphate => Dephospho-CoA. ATP + Pantetheine 4'-phosphate <=> Diphosphate + Dephospho-CoA (R03035, EC 2.7.7.3). Catalysed by pantetheine-phosphate adenylyltransferase: coaD (RCF98_12060).
(5) Dephospho-CoA => CoA. ATP + Dephospho-CoA <=> ADP + CoA (R00130, EC 2.7.1.24). Catalysed by dephospho-CoA kinase: coaE (RCF98_12495).

Reaction sequence 10:
(1) Pimeloyl-[acyl-carrier protein] => 8-Amino-7-oxononanoate. Pimeloyl-[acyl-carrier protein] + L-Alanine <=> 8-Amino-7-oxononanoate + Acyl-carrier protein + CO2 (R10124, EC 2.3.1.47). Catalysed by 8-amino-7-oxononanoate synthase: RCF98_05965, bioF (RCF98_10075).
(2) New starting compound: Pimeloyl-CoA => 8-Amino-7-oxononanoate. Pimeloyl-CoA + L-Alanine <=> 8-Amino-7-oxononanoate + CoA + CO2 (R03210, EC 2.3.1.47). Catalysed by 8-amino-7-oxononanoate synthase: RCF98_05965, bioF.
(3) 8-Amino-7-oxononanoate => 7,8-Diaminononanoate. S-Adenosyl-L-methionine + 8-Amino-7-oxononanoate <=> S-Adenosyl-4-methylthio-2-oxobutanoate + 7,8-Diaminononanoate (R03231, EC 2.6.1.62). Catalysed by adenosylmethionine---8-amino-7-oxononanoate aminotransferase: bioA (RCF98_03745).
(4) 7,8-Diaminononanoate => Dethiobiotin. ATP + 7,8-Diaminononanoate + CO2 <=> ADP + Orthophosphate + Dethiobiotin (R03182, EC 6.3.3.3). Catalysed by dethiobiotin synthetase: bioD (RCF98_10635).
(5) Dethiobiotin => Biotin. Dethiobiotin + Sulfur donor + 2 S-Adenosyl-L-methionine + 2 e- + 2 H+ <=> Biotin + 2 L-Methionine + 2 5'-Deoxyadenosine (R01078, EC 2.8.1.6). Catalysed by biotin synthase: bioB (RCF98_12465).

Reaction sequence 11:
(1) GTP => (8S)-3',8-Cyclo-7,8-dihydroguanosine 5'-triphosphate. GTP + S-Adenosyl-L-methionine + Reduced acceptor <=> (8S)-3',8-Cyclo-7,8-dihydroguanosine 5'-triphosphate + 5'-Deoxyadenosine + L-Methionine + Acceptor (R09394, EC 4.1.99.22). Catalysed by GTP 3',8-cyclase: moaA (RCF98_07420), moaA (RCF98_08495).
(2) (8S)-3',8-Cyclo-7,8-dihydroguanosine 5'-triphosphate => Precursor Z. (8S)-3',8-Cyclo-7,8-dihydroguanosine 5'-triphosphate + H2O <=> Precursor Z + Diphosphate (R11372, EC 4.6.1.17). Catalysed by cyclic pyranopterin monophosphate synthase: moaC (RCF98_10255).
(3) Precursor Z => Molybdopterin. Precursor Z + 2 Thiocarboxy-[sulfur-carrier protein] <=> Molybdopterin + 2 Sulfur-carrier protein (R09395, EC 2.8.1.12). Catalysed by molybdopterin synthase catalytic subunit: RCF98_10250.

The pathway described above: Biosynthesis of cofactors - Thiothrix lacustris
KEGG pathway tlc01240
Class: Pathway map
